Cardiolipin Biosynthesis CL(14:1(11Z)/15:1(11Z)/16:1(11Z)/25:0) (SMP0008987, PW009845)

Organism: Saccharomyces cerevisiae
Category: Metabolite Pathway / Metabolic

Summary:
The biosynthesis of cardiolipin (CL) begins in the endoplasmic reticulum. Glycerone phosphate interacts with an NADPH resulting in the release of NADP and glycerol 3-phosphate. Glycerol 3-phosphate reacts with glycerol-3-phosphate O-acyltransferase resulting in the release of 1-acyl-sn-glycerol 3-phosphate (lysophosphatidic acid or LysoPA). The resulting compound reacts with an acyl-CoA via lysophosphatidate acyltransferase, resulting in the release of a phosphatidic acid (PA or 1,2-diacyl-sn-glycerol 3-phosphate). Phosphatidic acid is transported to the mitochondrial outer membrane. Once in, it gets transported into the mitochondrial inner membrane. The phosphatidic acid reacts with cytidine triphosphate through a phosphatidate cytidyltransferase resulting in the release of a CDP-diacylglycerol (CDP-DG). The resulting compound reacts with a glycerol 3-phosphate through a CDP-diacylglycerol-glycerol-3-phosphate 3-phosphatidyltransferase resulting in the release of cytidine monophosphate and phosphatidylglycerophosphate (PGP). PGP reacts with phosphatidylglycerophosphatase GEP4 resulting in the release of phosphatidylglycerol (PG). PG reacts with a CDP-DG through a cardiolipin synthase resulting in the release of CL and cytidine monophosphate. Cardiolipin remodelling begins with the removal of an acyl chain to form 1-monolysocardiolipin (1-MLCL) via the lipase Cld1p. This is followed by the enzyme Taz1p transferring an acyl chain from a phospholipid (e.g. phosphatidylcholine) to reform cardiolipin.

Reactions:
1. Hydrogen Ion + Glycerone phosphate + NADPH => NADP + Glycerol 3-phosphate
2. (2E)-Hexadecenoyl-CoA + Glycerol 3-phosphate => Coenzyme A + 1-palmitoylglycerol 3-phosphate; catalysed by Glycerol-3-phosphate O-acyltransferase (GPT2, SCT1)
3. Palmityl-CoA + 1-palmitoylglycerol 3-phosphate => Coenzyme A + PA(14:1(11Z)/15:1(11Z)); catalysed by oleoyl-CoA: lysophosphatidate acyltransferase (LOA1, ALE1, TGL4, SLC1, TGL5)
4. Transport: PA(14:1(11Z)/15:1(11Z)) [Mitochondrial Outer Membrane] => PA(14:1(11Z)/15:1(11Z)) [Inner Membrane]; transporter: Ups1/Mdm35p heterodimer (UPS1, MDM35)
5. Transport: PA(14:1(11Z)/15:1(11Z)) [Endoplasmic Reticulum] => PA(14:1(11Z)/15:1(11Z)) [Mitochondrial Outer Membrane]; transporter: ERMES COMPLEX (MMM1, MDM12, MDM10, MDM34)
6. PA(14:1(11Z)/15:1(11Z)) + Cytidine triphosphate + Hydrogen Ion => CDP-DG(14:1(11Z)/15:1(11Z)) + Pyrophosphate; catalysed by Phosphatidate cytidylyltransferase (CDS1, TAM41); EC 2.7.7.41
7. CDP-DG(14:1(11Z)/15:1(11Z)) + Glycerol 3-phosphate => Cytidine monophosphate + PGP(16:0/16:0) + Hydrogen Ion; catalysed by CDP-diacylglycerol--glycerol-3-phosphate 3-phosphatidyltransferase (PGS1); EC 2.7.8.5
8. Water + PGP(16:0/16:0) => PG(16:0/16:0) + Phosphate; catalysed by Phosphatidylglycerophosphatase GEP4, mitochondrial (GEP4); EC 3.1.3.27
9. PG(16:0/16:0) + CDP-DG(16:1(11Z)/25:0) => Cytidine monophosphate + Hydrogen Ion + CL(14:1(11Z)/15:1(11Z)/16:1(11Z)/25:0); catalysed by Cardiolipin synthase (CMP-forming) (CRD1); EC 2.7.8.41
10. CL(14:1(11Z)/15:1(11Z)/16:1(11Z)/25:0) => CL(14:1(11Z)/15:1(11Z)/16:1(11Z)/25:0) (the change is not specified)
11. CL(14:1(11Z)/15:1(11Z)/16:1(11Z)/25:0) => 1-MLCL(0:0/16:0/16:0/16:0); catalysed by lipase Cldp1 (CENPK1137D_3078)
12. 1-MLCL(0:0/16:0/16:0/16:0) => 2-MLCL(16:0/16:0/16:0/0:0)
13. 2-MLCL(16:0/16:0/16:0/0:0) => 2-MLCL(16:0/16:0/16:0/0:0) (the change is not specified)
14. 2-MLCL(16:0/16:0/16:0/0:0) => CL(14:1(11Z)/15:1(11Z)/16:1(11Z)/25:0); catalysed by transacylase Taz1p (CENPK1137D_1833)

Proteins:
Glycerol-3-phosphate O-acyltransferase 2 (GPT2, P36148); Glycerol-3-phosphate O-acyltransferase 1 (SCT1, P32784); acyl-CoA:lyso-phospholipid acyltransferase (ALE1, Q08548); Probable 1-acyl-sn-glycerol-3-phosphate acyltransferase (SLC1, P33333); Lipase 4 (TGL4, P36165); Lysophosphatidic acid:oleoyl-CoA acyltransferase 1 (LOA1, Q06508); Lipase 5 (TGL5, Q12043); CDP-diacylglycerol--glycerol-3-phosphate 3-phosphatidyltransferase (PGS1, P25578); Phosphatidate cytidylyltransferase, mitochondrial (TAM41, P53230); Phosphatidylglycerophosphatase GEP4, mitochondrial (GEP4, P38812); Protein UPS1, mitochondrial (UPS1, Q05776); Mitochondrial distribution and morphology protein 34 (MDM34, P53083); Phosphatidate cytidylyltransferase (CDS1, P38221); Mitochondrial distribution and morphology protein 35 (MDM35, O60200); Maintenance of mitochondrial morphology protein 1 (MMM1, P41800); Mitochondrial distribution and morphology protein 10 (MDM10, P18409); Mitochondrial distribution and morphology protein 12 (MDM12, Q92328); Cardiolipin synthase (CMP-forming) (CRD1, Q07560); lipase Cldp1 (CENPK1137D_3078, N1P9W4); transacylase Taz1p (CENPK1137D_1833, N1NWI7)

Metabolites:
(2E)-Hexadecenoyl-CoA; 1-MLCL(0:0/16:0/16:0/16:0); 1-palmitoylglycerol 3-phosphate; 2-MLCL(16:0/16:0/16:0/0:0); CDP-DG(14:1(11Z)/15:1(11Z)); CDP-DG(16:1(11Z)/25:0); CL(14:1(11Z)/15:1(11Z)/16:1(11Z)/25:0); Coenzyme A; Cytidine monophosphate; Cytidine triphosphate; Glycerol 3-phosphate; Glycerone phosphate; Hydrogen Ion; NADP; NADPH; PA(14:1(11Z)/15:1(11Z)); PG(16:0/16:0); PGP(16:0/16:0); Palmityl-CoA; Phosphate; Pyrophosphate; Water

References:
PMID 8196651, PMID 7961476, PMID 15210723, PMID 7476212, PMID 8789261, PMID 9169874, PMID 11544256, PMID 8196765, PMID 24374639, PMID 7608137, PMID 1332308, PMID 8972579, PMID 8203164